Transport, Inner Membrane in Achromobacter xylosoxidans (part 2 of 3)
Subsystem of Achromobacter xylosoxidans GCF_001707485.1 (cristalzucsd/Achromobacter_xylosoxidans), a genome-scale metabolic model of Achromobacter xylosoxidans. It holds 271 reactions and 228 genes.
The model file names no subsystems; reactions are grouped by the subsystem or pathway that their identifiers have in BiGG, VMH, KEGG or MetaCyc, so a group may be only a fragment of its pathway.

84. Phosphatidate transport via ABC system (n-C14:1, periplasm) (PA141abcpp)
   1,2-ditetradec-7-enoyl-sn-glycerol 3-phosphate [cytoplasm] + ATP [cytoplasm] + H2O [cytoplasm] -> H+ [cytoplasm] + ADP [cytoplasm] + Phosphate [cytoplasm] + 1,2-ditetradec-7-enoyl-sn-glycerol 3-phosphate [periplasm]
   Genes: G_WP_049072658__46__1 [WP_049072658.1]

85. Phosphatidate transport via ABC system (n-C16:1, periplasm) (PA161abcpp)
   ATP [cytoplasm] + 1,2-dihexadec-9-enoyl-sn-glycerol 3-phosphate [cytoplasm] + H2O [cytoplasm] -> H+ [cytoplasm] + ADP [cytoplasm] + Phosphate [cytoplasm] + 1,2-dihexadec-9-enoyl-sn-glycerol 3-phosphate [periplasm]
   Genes: G_WP_049072658__46__1 [WP_049072658.1]

86. Phosphatidate transport via ABC system (n-C18:0, periplasm) (PA180abcpp)
   ATP [cytoplasm] + H2O [cytoplasm] + 1,2-dioctadecanoyl-sn-glycerol 3-phosphate [cytoplasm] -> H+ [cytoplasm] + ADP [cytoplasm] + Phosphate [cytoplasm] + 1,2-dioctadecanoyl-sn-glycerol 3-phosphate [periplasm]
   Genes: G_WP_049072658__46__1 [WP_049072658.1]

87. Phosphatidylethanolamine transport via ABC system (n-C12:0, periplasm) (PE120abcpp)
   ATP [cytoplasm] + Phosphatidylethanolamine (didodecanoyl, n-C12:0) [cytoplasm] + H2O [cytoplasm] -> H+ [cytoplasm] + Phosphatidylethanolamine (didodecanoyl, n-C12:0) [periplasm] + ADP [cytoplasm] + Phosphate [cytoplasm]
   Genes: G_WP_049072658__46__1 [WP_049072658.1]

88. Phosphatidylethanolamine transport via ABC system (n-C18:0, periplasm) (PE180abcpp)
   ATP [cytoplasm] + H2O [cytoplasm] + Phosphatidylethanolamine (dioctadecanoyl, n-C18:0) [cytoplasm] -> H+ [cytoplasm] + ADP [cytoplasm] + Phosphate [cytoplasm] + Phosphatidylethanolamine (dioctadecanoyl, n-C18:0) [periplasm]
   Genes: G_WP_049072658__46__1 [WP_049072658.1]

89. Phosphatidylethanolamine transport via ABC system (n-C18:1, periplasm) (PE181abcpp)
   ATP [cytoplasm] + Phosphatidylethanolamine (dioctadec-11-enoyl, n-C18:1) [cytoplasm] + H2O [cytoplasm] -> H+ [cytoplasm] + ADP [cytoplasm] + Phosphate [cytoplasm] + Phosphatidylethanolamine (dioctadec-11-enoyl, n-C18:1) [periplasm]
   Genes: G_WP_049072658__46__1 [WP_049072658.1]

90. Thiol:disulfide reductase (DsbG) (TDSR2)
   Fused thiol:disulfide interchange protein (reduced) [cytoplasm] + Periplasmic disulfide isomerase/thiol-disulphide oxidase (oxidized) [periplasm] -> Fused thiol:disulfide interchange protein (oxidized) [cytoplasm] + Periplasmic disulfide isomerase/thiol-disulphide oxidase (reduced) [periplasm]
   Genes: G_WP_059272521__46__1 [WP_059272521.1] or G_WP_139122121__46__1 [WP_139122121.1]

91. L-alanine transport in via sodium symport (periplasm) (ALAt4pp)
   Sodium [periplasm] + L-Alanine [periplasm] -> L-Alanine [cytoplasm] + Sodium [cytoplasm]

92. Methanol reversible transport via diffusion (periplasm) (MEOHtrpp)
   Methanol [periplasm] <-> Methanol [cytoplasm]
   Genes: none (spontaneous)

93. Ethanol reversible transport via diffusion (periplasm) (ETOHtrpp)
   Ethanol [periplasm] <-> Ethanol [cytoplasm]
   Genes: none (spontaneous)

94. Dimethyl sulfoxide transport via diffusion (periplasm) (DMSOtpp)
   Dimethyl sulfoxide [periplasm] <-> Dimethyl sulfoxide [cytoplasm]
   Genes: none (spontaneous)

95. Pyridoxal import (PYDXtpp)
   Pyridoxal [periplasm] -> Pyridoxal [cytoplasm]

96. Na+/ 2,3-Dioxo-L-gulonate symport (periplasm) (23DOGULNt4pp)
   Sodium [periplasm] + 2,3-Dioxo-L-gulonate [periplasm] -> 2,3-Dioxo-L-gulonate [cytoplasm] + Sodium [cytoplasm]
   Genes: G_WP_059269768__46__1 [WP_059269768.1] and G_WP_049075071__46__1 [WP_049075071.1]

97. Quinate transport (periplasm) (QUIN2tpp)
   Quinate [periplasm] <-> Quinate [cytoplasm]

98. Cystine efflux transport (CYSItpp)
   L Cystine [cytoplasm] -> L Cystine [periplasm]
   Genes: G_WP_100504103__46__1 [WP_100504103.1]

99. 4-hydroxybenzoate transport out via antiporter (4HBZt3pp)
   H+ [periplasm] + 4-Hydroxybenzoate [cytoplasm] -> H+ [cytoplasm] + 4-Hydroxybenzoate [periplasm]
   Genes: G_WP_049073393__46__1 [WP_049073393.1]

100. L-isoleucine reversible transport via proton symport (periplasm) (ILEt2rpp)
   H+ [periplasm] + L-Isoleucine [periplasm] -> H+ [cytoplasm] + L-Isoleucine [cytoplasm]

101. 1-O-methyl-Beta-D-glucuronate transport via proton symport (periplasm) (METGLCURt2pp)
   H+ [periplasm] + 1-O-methyl-Beta-D-glucuronate [periplasm] -> 1-O-methyl-Beta-D-glucuronate [cytoplasm] + H+ [cytoplasm]

102. Copper transport out via permease (no H+) (CUt2pp)
   Cu+ [cytoplasm] -> Cu+ [periplasm]
   Genes: G_WP_054504113__46__1 [WP_054504113.1] or G_WP_054418630__46__1 [WP_054418630.1] or G_WP_020925624__46__1 [WP_020925624.1] or G_WP_054418630__46__1 [WP_054418630.1] or G_WP_054417764__46__1 [WP_054417764.1] or G_WP_068952733__46__1 [WP_068952733.1] or G_WP_068952733__46__1 [WP_068952733.1]

103. Uric acid transporter (URATEtpp)
   H+ [periplasm] + Urate [periplasm] -> H+ [cytoplasm] + Urate [cytoplasm]
   Genes: G_WP_049075381__46__1 [WP_049075381.1] or G_WP_068952858__46__1 [WP_068952858.1]

104. L-valine reversible transport via proton symport (periplasm) (VALt2rpp)
   L-Valine [periplasm] + H+ [periplasm] -> H+ [cytoplasm] + L-Valine [cytoplasm]

105. (S)-Propane-1,2-diol facilitated transport (periplasm) (12PPDStpp)
   (S)-Propane-1,2-diol [periplasm] <-> (S)-Propane-1,2-diol [cytoplasm]

106. Fumarate transport via proton symport (3 H) (periplasm) (FUMt2_3pp)
   Fumarate [periplasm] + 3 H+ [periplasm] -> 3 H+ [cytoplasm] + Fumarate [cytoplasm]

107. Xanthosine transport via proton symport (periplasm) (XTSNt2rpp)
   H+ [periplasm] + Xanthosine [periplasm] <-> H+ [cytoplasm] + Xanthosine [cytoplasm]
   Genes: G_WP_068951767__46__1 [WP_068951767.1]

108. L-ascorbate transport via PEP:Pyr PTS (periplasm) (ASCBptspp)
   Phosphoenolpyruvate [cytoplasm] + L-Ascorbate [periplasm] -> L-ascorbate-6-phosphate [cytoplasm] + Pyruvate [cytoplasm]
   Genes: G_WP_059269779__46__1 [WP_059269779.1]

109. 2-O-alpha-mannosyl-D-glycerate transport via PEP:Pyr PTS (periplasm) (MANGLYCptspp)
   Phosphoenolpyruvate [cytoplasm] + 2(alpha-D-Mannosyl)-D-glycerate [periplasm] -> 2(alpha-D-Mannosyl-6-phosphate)-D-glycerate [cytoplasm] + Pyruvate [cytoplasm]
   Genes: G_WP_049076876__46__1 [WP_049076876.1] and G_WP_059269779__46__1 [WP_059269779.1]

110. Mannitol transport via PEP:Pyr PTS (periplasm) (MNLptspp)
   Phosphoenolpyruvate [cytoplasm] + D-Mannitol [periplasm] -> D-Mannitol 1-phosphate [cytoplasm] + Pyruvate [cytoplasm]
   Genes: G_WP_059269779__46__1 [WP_059269779.1]

111. D-glucose transport via PEP:Pyr PTS (periplasm) (GLCptspp)
   Phosphoenolpyruvate [cytoplasm] + D-Glucose [periplasm] -> D-Glucose 6-phosphate [cytoplasm] + Pyruvate [cytoplasm]
   Genes: G_WP_059269779__46__1 [WP_059269779.1]

112. N-acetylmuramate transport via PEP:Pyr PTS (periplasm) (ACMUMptspp)
   Phosphoenolpyruvate [cytoplasm] + N-Acetylmuramate [periplasm] -> N-acetylmuramate 6-phosphate [cytoplasm] + Pyruvate [cytoplasm]
   Genes: G_WP_059269779__46__1 [WP_059269779.1]

113. D-mannose transport via PEP:Pyr PTS (periplasm) (MANptspp)
   D-Mannose [periplasm] + Phosphoenolpyruvate [cytoplasm] -> D-Mannose 6-phosphate [cytoplasm] + Pyruvate [cytoplasm]
   Genes: G_WP_059269779__46__1 [WP_059269779.1]

114. Maltose transport via PEP:Pyr PTS (periplasm) (MALTptspp)
   Maltose [periplasm] + Phosphoenolpyruvate [cytoplasm] -> Maltose 6'-phosphate [cytoplasm] + Pyruvate [cytoplasm]
   Genes: G_WP_059269779__46__1 [WP_059269779.1]

115. Fructose transport via PEP:Pyr PTS (f6p generating) (periplasm) (FRUpts2pp)
   Phosphoenolpyruvate [cytoplasm] + D-Fructose [periplasm] -> D-Fructose 6-phosphate [cytoplasm] + Pyruvate [cytoplasm]
   Genes: G_WP_059269779__46__1 [WP_059269779.1]

116. D-glucosamine transport via PEP:Pyr PTS (periplasm) (GAMptspp)
   Phosphoenolpyruvate [cytoplasm] + D-Glucosamine [periplasm] -> D-Glucosamine 6-phosphate [cytoplasm] + Pyruvate [cytoplasm]
   Genes: G_WP_059269779__46__1 [WP_059269779.1]

117. 2-Deoxy-D-glucose transport via PEP:Pyr PTS (periplasm) (2DGLCptspp)
   Phosphoenolpyruvate [cytoplasm] + 2 Deoxy D glucose [periplasm] -> 2 Deoxy D glucose 6 phosphate [cytoplasm] + Pyruvate [cytoplasm]
   Genes: G_WP_059269779__46__1 [WP_059269779.1]

118. Arbutin transport via PEP:Pyr PTS (periplasm) (ARBTptspp)
   Phosphoenolpyruvate [cytoplasm] + Arbutin [periplasm] -> Arbutin 6-phosphate [cytoplasm] + Pyruvate [cytoplasm]
   Genes: G_WP_059269779__46__1 [WP_059269779.1]

119. 1,4-alpha-D-glucan transport via ABC system (periplasm) (14GLUCANabcpp)
   1,4-alpha-D-glucan [periplasm] + ATP [cytoplasm] + H2O [cytoplasm] -> H+ [cytoplasm] + ADP [cytoplasm] + Phosphate [cytoplasm] + 1,4-alpha-D-glucan [cytoplasm]
   Genes: G_WP_006386444__46__1 [WP_006386444.1] and ugpA [WP_006386446.1]

120. Sn-Glycerol 3-phosphate transport via ABC system (periplasm) (GLYC3Pabcpp), EC 3.6.3.20
   ATP [cytoplasm] + H2O [cytoplasm] + Glycerol 3-phosphate [periplasm] -> H+ [cytoplasm] + Glycerol 3-phosphate [cytoplasm] + ADP [cytoplasm] + Phosphate [cytoplasm]
   Genes: G_WP_049073546__46__1 [WP_049073546.1] and G_WP_006386444__46__1 [WP_006386444.1] and ugpE [WP_006386445.1] and ugpA [WP_006386446.1]

121. Sn-glycerol-3-phosphoglycerol transport via ABC system (periplasm) (G3PGabcpp)
   ATP [cytoplasm] + H2O [cytoplasm] + Glycerophosphoglycerol [periplasm] -> Glycerophosphoglycerol [cytoplasm] + H+ [cytoplasm] + ADP [cytoplasm] + Phosphate [cytoplasm]
   Genes: G_WP_049073546__46__1 [WP_049073546.1] and G_WP_006386444__46__1 [WP_006386444.1] and ugpE [WP_006386445.1] and ugpA [WP_006386446.1]

122. Sn-glycerol-3-phosphoethanolamine transport via ABC system (periplasm) (G3PIabcpp)
   ATP [cytoplasm] + H2O [cytoplasm] + Sn-Glycero-3-phospho-1-inositol [periplasm] -> H+ [cytoplasm] + ADP [cytoplasm] + Phosphate [cytoplasm] + Sn-Glycero-3-phospho-1-inositol [cytoplasm]
   Genes: G_WP_049073546__46__1 [WP_049073546.1] and G_WP_006386444__46__1 [WP_006386444.1] and ugpE [WP_006386445.1] and ugpA [WP_006386446.1]

123. Sn-glycerol-3-phosphoserine transport via ABC system (periplasm) (G3PSabcpp)
   ATP [cytoplasm] + H2O [cytoplasm] + Glycerophosphoserine [periplasm] -> Glycerophosphoserine [cytoplasm] + H+ [cytoplasm] + ADP [cytoplasm] + Phosphate [cytoplasm]
   Genes: G_WP_049073546__46__1 [WP_049073546.1] and G_WP_006386444__46__1 [WP_006386444.1] and ugpE [WP_006386445.1] and ugpA [WP_006386446.1]

124. Sn-Glycerol 2-phosphate transport via ABC system (periplasm) (GLYC2Pabcpp)
   ATP [cytoplasm] + Glycerol 2-phosphate [periplasm] + H2O [cytoplasm] -> H+ [cytoplasm] + ADP [cytoplasm] + Phosphate [cytoplasm] + Glycerol 2-phosphate [cytoplasm]
   Genes: G_WP_049073546__46__1 [WP_049073546.1] and G_WP_006386444__46__1 [WP_006386444.1] and ugpE [WP_006386445.1] and ugpA [WP_006386446.1]

125. L-aspartate transport via ABC system (periplasm) (ASPabcpp), EC 3.6.3.21
   ATP [cytoplasm] + L-Aspartate [periplasm] + H2O [cytoplasm] -> H+ [cytoplasm] + L-Aspartate [cytoplasm] + ADP [cytoplasm] + Phosphate [cytoplasm]
   Genes: (G_WP_049070337__46__1 [WP_049070337.1] or G_WP_059269209__46__1 [WP_059269209.1] or G_WP_059270862__46__1 [WP_059270862.1]) and (G_WP_049070333__46__1 [WP_049070333.1] or G_WP_006386905__46__1 [WP_006386905.1] or G_WP_068950270__46__1 [WP_068950270.1] or I6I48_RS29915 [WP_006385546.1] or G_WP_068952854__46__1 [WP_068952854.1] or G_WP_054417858__46__1 [WP_054417858.1]) and (G_WP_049070335__46__1 [WP_049070335.1] or G_WP_068950028__46__1 [WP_068950028.1] or G_WP_068950130__46__1 [WP_068950130.1]) and G_WP_049070339__46__1 [WP_049070339.1]

126. L-aspartate uptake via facillitated diffusion (ASPtpp)
   L-Aspartate [periplasm] <-> L-Aspartate [cytoplasm]
   Genes: G_WP_068950424__46__1 [WP_068950424.1]

127. L-glutamate transport via ABC system (periplasm) (GLUabcpp), EC 3.6.3.21
   ATP [cytoplasm] + H2O [cytoplasm] + L-Glutamate [periplasm] -> H+ [cytoplasm] + ADP [cytoplasm] + Phosphate [cytoplasm] + L-Glutamate [cytoplasm]
   Genes: G_WP_049070337__46__1 [WP_049070337.1] and G_WP_049070333__46__1 [WP_049070333.1] and G_WP_049070335__46__1 [WP_049070335.1] and G_WP_049070339__46__1 [WP_049070339.1]

128. L-histidine transport via ABC system (periplasm) (HISabcpp), EC 3.6.3.21
   L-Histidine [periplasm] + ATP [cytoplasm] + H2O [cytoplasm] -> H+ [cytoplasm] + ADP [cytoplasm] + Phosphate [cytoplasm] + L-Histidine [cytoplasm]
   Genes: (G_WP_068950072__46__1 [WP_068950072.1] and G_WP_049078048__46__1 [WP_049078048.1]) or G_WP_068950697__46__1 [WP_068950697.1] or G_WP_020926582__46__1 [WP_020926582.1]

129. L-histidine reversible transport via proton symport (periplasm) (HISt2rpp)
   H+ [periplasm] + L-Histidine [periplasm] <-> H+ [cytoplasm] + L-Histidine [cytoplasm]
   Genes: G_WP_059268995__46__1 [WP_059268995.1]

130. 3-phenylpropionate transport via proton symport, reversible (periplasm) (PPPNt2rpp)
   Phenylpropanoate [periplasm] + H+ [periplasm] <-> H+ [cytoplasm] + Phenylpropanoate [cytoplasm]
   Genes: G_WP_068953318__46__1 [WP_068953318.1]

131. 5-Dehydro-D-gluconate transport via proton symport, reversible (periplasm) (5DGLCNt2rpp)
   H+ [periplasm] + 5-Dehydro-D-gluconate [periplasm] <-> H+ [cytoplasm] + 5-Dehydro-D-gluconate [cytoplasm]
   Genes: G_WP_059268888__46__1 [WP_059268888.1]

132. D-gluconate transport via proton symport, reversible (periplasm) (GLCNt2rpp)
   H+ [periplasm] + D-Gluconate [periplasm] <-> H+ [cytoplasm] + D-Gluconate [cytoplasm]
   Genes: G_WP_059268888__46__1 [WP_059268888.1]

133. D-fructuronate transport via proton symport, reversible (periplasm) (FRUURt2rpp)
   H+ [periplasm] + D-Fructuronate [periplasm] <-> H+ [cytoplasm] + D-Fructuronate [cytoplasm]
   Genes: G_WP_059268888__46__1 [WP_059268888.1]

134. L-idonate transport via proton symport, reversible (periplasm) (IDONt2rpp), EC 3.6.3
   H+ [periplasm] + L-Idonate [periplasm] <-> H+ [cytoplasm] + L-Idonate [cytoplasm]
   Genes: G_WP_059268888__46__1 [WP_059268888.1]

135. L-glutamine transport via ABC system (periplasm) (GLNabcpp), EC 3.6.3.21
   ATP [cytoplasm] + L-Glutamine [periplasm] + H2O [cytoplasm] -> H+ [cytoplasm] + ADP [cytoplasm] + Phosphate [cytoplasm] + L-Glutamine [cytoplasm]
   Genes: glnP [WP_035360348.1] and G_WP_049073501__46__1 [WP_049073501.1] and glnH [WP_020927507.1]

136. L-xylulose transport in via proton symport (periplasm) (XYLUt2pp)
   H+ [periplasm] + L-Xylulose [periplasm] -> H+ [cytoplasm] + L-Xylulose [cytoplasm]
   Genes: G_WP_080977491__46__1 [WP_080977491.1] and G_WP_059269768__46__1 [WP_059269768.1] and G_WP_049075071__46__1 [WP_049075071.1]

137. Transport of poly-?-1,6-N-acetyl-D-glucosamine (poly-?-1,6-N-acetyl-D-glucosamine synthase) (PUACGAMtr)
   Poly-?-1,6-N-acetyl-D-glucosamine [cytoplasm] -> Poly-?-1,6-N-acetyl-D-glucosamine [periplasm]
   Genes: G_WP_049074931__46__1 [WP_049074931.1]

138. Enterochelin transport (secretion) (FEENTERtpp)
   H+ [periplasm] + Enterochelin [cytoplasm] -> H+ [cytoplasm] + Enterochelin [periplasm]
   Genes: G_WP_054419519__46__1 [WP_054419519.1]

139. 2-Acyl-sn-glycero-3-phosphoethanolamine (n-C12:0) transporter via facilitated diffusion (periplasm) (2AGPE120tipp)
   2-Acyl-sn-glycero-3-phosphoethanolamine (n-C12:0) [periplasm] -> 2-Acyl-sn-glycero-3-phosphoethanolamine (n-C12:0) [cytoplasm]
   Genes: G_WP_049072079__46__1 [WP_049072079.1]

140. 2-Acyl-sn-glycero-3-phosphatidate (n-C12:0) transporter via facilitated diffusion (periplasm) (2AGPA120tipp)
   2-dodecanoyl-sn-glycerol 3-phosphate [periplasm] -> 2-dodecanoyl-sn-glycerol 3-phosphate [cytoplasm]
   Genes: G_WP_049072079__46__1 [WP_049072079.1]

141. 2-Acyl-sn-glycero-3-phosphoglycerol (n-C18:0) transporter via facilitated diffusion (periplasm) (2AGPG180tipp)
   2-Acyl-sn-glycero-3-phosphoglycerol (n-C18:0) [periplasm] -> 2-Acyl-sn-glycero-3-phosphoglycerol (n-C18:0) [cytoplasm]
   Genes: G_WP_049072079__46__1 [WP_049072079.1]

142. 2-Acyl-sn-glycero-3-phosphoglycerol (n-C14:1) transporter via facilitated diffusion (periplasm) (2AGPG141tipp)
   2-Acyl-sn-glycero-3-phosphoglycerol (n-C14:1) [periplasm] -> 2-Acyl-sn-glycero-3-phosphoglycerol (n-C14:1) [cytoplasm]
   Genes: G_WP_049072079__46__1 [WP_049072079.1]

143. 2-Acyl-sn-glycero-3-phosphoglycerol (n-C16:1) transporter via facilitated diffusion (periplasm) (2AGPG161tipp)
   2-Acyl-sn-glycero-3-phosphoglycerol (n-C16:1) [periplasm] -> 2-Acyl-sn-glycero-3-phosphoglycerol (n-C16:1) [cytoplasm]
   Genes: G_WP_049072079__46__1 [WP_049072079.1]

144. 2-Acyl-sn-glycero-3-phosphoglycerol (n-C18:1) transporter via facilitated diffusion (periplasm) (2AGPG181tipp)
   2-Acyl-sn-glycero-3-phosphoglycerol (n-C18:1) [periplasm] -> 2-Acyl-sn-glycero-3-phosphoglycerol (n-C18:1) [cytoplasm]
   Genes: G_WP_049072079__46__1 [WP_049072079.1]

145. 2-Acyl-sn-glycero-3-phosphoglycerol (n-C14:0) transporter via facilitated diffusion (periplasm) (2AGPG140tipp)
   2-Acyl-sn-glycero-3-phosphoglycerol (n-C14:0) [periplasm] -> 2-Acyl-sn-glycero-3-phosphoglycerol (n-C14:0) [cytoplasm]
   Genes: G_WP_049072079__46__1 [WP_049072079.1]

146. 2-Acyl-sn-glycero-3-phosphoglycerol (n-C16:0) transporter via facilitated diffusion (periplasm) (2AGPG160tipp)
   2-Acyl-sn-glycero-3-phosphoglycerol (n-C16:0) [periplasm] -> 2-Acyl-sn-glycero-3-phosphoglycerol (n-C16:0) [cytoplasm]
   Genes: G_WP_049072079__46__1 [WP_049072079.1]

147. 2-Acyl-sn-glycero-3-phosphoethanolamine (n-C14:0) transporter via facilitated diffusion (periplasm) (2AGPE140tipp)
   2-Acyl-sn-glycero-3-phosphoethanolamine (n-C14:0) [periplasm] -> 2-Acyl-sn-glycero-3-phosphoethanolamine (n-C14:0) [cytoplasm]
   Genes: G_WP_049072079__46__1 [WP_049072079.1]

148. 2-Acyl-sn-glycero-3-phosphoethanolamine (n-C16:0) transporter via facilitated diffusion (periplasm) (2AGPE160tipp)
   2-Acyl-sn-glycero-3-phosphoethanolamine (n-C16:0) [periplasm] -> 2-Acyl-sn-glycero-3-phosphoethanolamine (n-C16:0) [cytoplasm]
   Genes: G_WP_049072079__46__1 [WP_049072079.1]

149. 2-Acyl-sn-glycero-3-phosphoethanolamine (n-C18:0) transporter via facilitated diffusion (periplasm) (2AGPE180tipp)
   2-Acyl-sn-glycero-3-phosphoethanolamine (n-C18:0) [periplasm] -> 2-Acyl-sn-glycero-3-phosphoethanolamine (n-C18:0) [cytoplasm]
   Genes: G_WP_049072079__46__1 [WP_049072079.1]

150. 2-Acyl-sn-glycero-3-phosphoethanolamine (n-C14:1) transporter via facilitated diffusion (periplasm) (2AGPE141tipp)
   2-Acyl-sn-glycero-3-phosphoethanolamine (n-C14:1) [periplasm] -> 2-Acyl-sn-glycero-3-phosphoethanolamine (n-C14:1) [cytoplasm]
   Genes: G_WP_049072079__46__1 [WP_049072079.1]

151. 2-Acyl-sn-glycero-3-phosphoethanolamine (n-C16:1) transporter via facilitated diffusion (periplasm) (2AGPE161tipp)
   2-Acyl-sn-glycero-3-phosphoethanolamine (n-C16:1) [periplasm] -> 2-Acyl-sn-glycero-3-phosphoethanolamine (n-C16:1) [cytoplasm]
   Genes: G_WP_049072079__46__1 [WP_049072079.1]

152. 2-Acyl-sn-glycero-3-phosphatidate (n-C16:1) transporter via facilitated diffusion (periplasm) (2AGPA161tipp)
   2-hexadec-9-enoyl-sn-glycerol 3-phosphate [periplasm] -> 2-hexadec-9-enoyl-sn-glycerol 3-phosphate [cytoplasm]
   Genes: G_WP_049072079__46__1 [WP_049072079.1]

153. 2-Acyl-sn-glycero-3-phosphatidate (n-C18:1) transporter via facilitated diffusion (periplasm) (2AGPA181tipp)
   2-octadec-11-enoyl-sn-glycerol 3-phosphate [periplasm] -> 2-octadec-11-enoyl-sn-glycerol 3-phosphate [cytoplasm]
   Genes: G_WP_049072079__46__1 [WP_049072079.1]

154. 2-Acyl-sn-glycero-3-phosphoglycerol (n-C12:0) transporter via facilitated diffusion (periplasm) (2AGPG120tipp)
   2-Acyl-sn-glycero-3-phosphoglycerol (n-C12:0) [periplasm] -> 2-Acyl-sn-glycero-3-phosphoglycerol (n-C12:0) [cytoplasm]
   Genes: G_WP_049072079__46__1 [WP_049072079.1]

155. 2-Acyl-sn-glycero-3-phosphoethanolamine (n-C18:1) transporter via facilitated diffusion (periplasm) (2AGPE181tipp)
   2-Acyl-sn-glycero-3-phosphoethanolamine (n-C18:1) [periplasm] -> 2-Acyl-sn-glycero-3-phosphoethanolamine (n-C18:1) [cytoplasm]
   Genes: G_WP_049072079__46__1 [WP_049072079.1]

156. 2-Acyl-sn-glycero-3-phosphatidate (n-C14:0) transporter via facilitated diffusion (periplasm) (2AGPA140tipp)
   2-tetradecanoyl-sn-glycerol 3-phosphate [periplasm] -> 2-tetradecanoyl-sn-glycerol 3-phosphate [cytoplasm]
   Genes: G_WP_049072079__46__1 [WP_049072079.1]

157. 2-Acyl-sn-glycero-3-phosphatidate (n-C16:0) transporter via facilitated diffusion (periplasm) (2AGPA160tipp)
   2-hexadecanoyl-sn-glycerol 3-phosphate [periplasm] -> 2-hexadecanoyl-sn-glycerol 3-phosphate [cytoplasm]
   Genes: G_WP_049072079__46__1 [WP_049072079.1]

158. 2-Acyl-sn-glycero-3-phosphatidate (n-C18:0) transporter via facilitated diffusion (periplasm) (2AGPA180tipp)
   2-octadecanoyl-sn-glycerol 3-phosphate [periplasm] -> 2-octadecanoyl-sn-glycerol 3-phosphate [cytoplasm]
   Genes: G_WP_049072079__46__1 [WP_049072079.1]

159. 2-Acyl-sn-glycero-3-phosphatidate (n-C14:1) transporter via facilitated diffusion (periplasm) (2AGPA141tipp)
   2-tetradec-7-enoyl-sn-glycerol 3-phosphate [periplasm] -> 2-tetradec-7-enoyl-sn-glycerol 3-phosphate [cytoplasm]
   Genes: G_WP_049072079__46__1 [WP_049072079.1]

160. O-Acetyl-L-serine export via facilitated transport (ACSERtpp)
   O-Acetyl-L-serine [cytoplasm] -> O-Acetyl-L-serine [periplasm]
   Genes: G_WP_054416327__46__1 [WP_054416327.1] or G_WP_049070341__46__1 [WP_049070341.1]

161. Hypoxanthine transport (periplasm) (HYXNtpp)
   Hypoxanthine [periplasm] <-> Hypoxanthine [cytoplasm]
   Genes: G_WP_049073458__46__1 [WP_049073458.1]

162. Na+/Acetate symport (periplasm) (ACt4pp)
   Sodium [periplasm] + Acetate [periplasm] -> Acetate [cytoplasm] + Sodium [cytoplasm]
   Genes: G_WP_049071778__46__1 [WP_049071778.1]

163. Acetate reversible transport via proton symport (periplasm) (ACt2rpp)
   H+ [periplasm] + Acetate [periplasm] <-> Acetate [cytoplasm] + H+ [cytoplasm]
   Genes: G_WP_068952151__46__1 [WP_068952151.1]

164. Glycolate transport via sodium symport (periplasm) (GLYCLTt4pp)
   Sodium [periplasm] + Glycolate [periplasm] -> Glycolate [cytoplasm] + Sodium [cytoplasm]
   Genes: G_WP_049071778__46__1 [WP_049071778.1]

165. Indole transport via proton symport, irreversible (periplasm) (INDOLEt2pp)
   H+ [cytoplasm] + Indole [cytoplasm] -> H+ [periplasm] + Indole [periplasm]
   Genes: G_WP_059270049__46__1 [WP_059270049.1] and G_WP_049074437__46__1 [WP_049074437.1] and G_WP_068951737__46__1 [WP_068951737.1]

166. Thiamine transport via ABC system (periplasm) (THMabcpp)
   ATP [cytoplasm] + H2O [cytoplasm] + Thiamin [periplasm] -> H+ [cytoplasm] + ADP [cytoplasm] + Phosphate [cytoplasm] + Thiamin [cytoplasm]
   Genes: G_WP_059268750__46__1 [WP_059268750.1]

167. Deoxyuridine transport in via proton symport (periplasm) (DURIt2pp)
   H+ [periplasm] + Deoxyuridine [periplasm] -> Deoxyuridine [cytoplasm] + H+ [cytoplasm]
   Genes: G_WP_068952614__46__1 [WP_068952614.1]

168. Thiol:disulfide reductase (DsbC) (TDSR1)
   Fused thiol:disulfide interchange protein (reduced) [cytoplasm] + Protein disulfide isomerase II (oxidized) [periplasm] -> Fused thiol:disulfide interchange protein (oxidized) [cytoplasm] + Protein disulfide isomerase II (reduced) [periplasm]
   Genes: G_WP_068951395__46__1 [WP_068951395.1]

169. 2-dehydro-3-deoxy-D-gluconate transport via proton symport, reversible (periplasm) (DDGLCNt2rpp)
   H+ [periplasm] + 2-Dehydro-3-deoxy-D-gluconate [periplasm] <-> 2-Dehydro-3-deoxy-D-gluconate [cytoplasm] + H+ [cytoplasm]
   Genes: G_WP_080977377__46__1 [WP_080977377.1]

170. D-glucuronate transport via proton symport, reversible (periplasm) (GLCURt2rpp)
   H+ [periplasm] + D-Glucuronate [periplasm] <-> H+ [cytoplasm] + D-Glucuronate [cytoplasm]
   Genes: G_WP_080977377__46__1 [WP_080977377.1]

171. Carnitine/butyrobetaine antiporter (periplasm) (CRNt7pp)
   Gamma-butyrobetaine [cytoplasm] + L-Carnitine [periplasm] -> Gamma-butyrobetaine [periplasm] + L-Carnitine [cytoplasm]
   Genes: G_WP_059269494__46__1 [WP_059269494.1]

172. L-carnitine outward transport (H+ antiport) (CRNt2rpp)
   H+ [periplasm] + L-Carnitine [periplasm] <-> H+ [cytoplasm] + L-Carnitine [cytoplasm]
   Genes: G_WP_063582370__46__1 [WP_063582370.1]

173. Na+/Propionate symporter (periplasm) (PPAt4pp)
   Sodium [periplasm] + Propionate (n-C3:0) [periplasm] -> Propionate (n-C3:0) [cytoplasm] + Sodium [cytoplasm]
   Genes: G_WP_068950066__46__1 [WP_068950066.1]

174. D-fructose transport via PEP:Pyr PTS (periplasm) (FRUptspp)
   Phosphoenolpyruvate [cytoplasm] + D-Fructose [periplasm] -> D-Fructose 1-phosphate [cytoplasm] + Pyruvate [cytoplasm]
   Genes: G_WP_059269779__46__1 [WP_059269779.1] and I6I48_RS16410 [WP_006387993.1]

175. D-galactarte transport via proton symport, reversible (periplasm) (GALCTt2rpp)
   H+ [periplasm] + D-Galactarate [periplasm] <-> H+ [cytoplasm] + D-Galactarate [cytoplasm]
   Genes: G_WP_068953252__46__1 [WP_068953252.1]

176. D-glycerate transport via proton symport, reversible (periplasm) (GLYCAt2rpp)
   H+ [periplasm] + (R)-Glycerate [periplasm] <-> H+ [cytoplasm] + (R)-Glycerate [cytoplasm]
   Genes: G_WP_068953252__46__1 [WP_068953252.1] or G_WP_068953252__46__1 [WP_068953252.1]

177. D-glucarate transport via proton symport, reversible (periplasm) (GLCRt2rpp)
   H+ [periplasm] + D-Glucarate [periplasm] <-> H+ [cytoplasm] + D-Glucarate [cytoplasm]
   Genes: G_WP_068953252__46__1 [WP_068953252.1]

178. D-galactonate transport via proton symport (periplasm) (GALCTNt2pp)
   H+ [periplasm] + D-Galactonate [periplasm] -> H+ [cytoplasm] + D-Galactonate [cytoplasm]
   Genes: G_WP_068953252__46__1 [WP_068953252.1]

179. L-galactonate transport via proton symport (periplasm) (GALCTNLt2pp)
   H+ [periplasm] + L-Galactonate [periplasm] -> H+ [cytoplasm] + L-Galactonate [cytoplasm]
   Genes: G_WP_068953252__46__1 [WP_068953252.1]

180. Psicoselysine transport via proton symport (periplasm) (PSCLYSt2pp)
   H+ [periplasm] + Psicoselysine [periplasm] -> H+ [cytoplasm] + Psicoselysine [cytoplasm]
   Genes: G_WP_063581706__46__1 [WP_063581706.1]

181. Fructoselysine transport via proton symport (periplasm) (FRULYSt2pp)
   H+ [periplasm] + Fructoselysine [periplasm] -> H+ [cytoplasm] + Fructoselysine [cytoplasm]
   Genes: G_WP_063581706__46__1 [WP_063581706.1]

182. D-Malate transport via proton symport (2 H) (periplasm) (MALDt2_2pp)
   2 H+ [periplasm] + D-Malate [periplasm] -> 2 H+ [cytoplasm] + D-Malate [cytoplasm]
   Genes: G_WP_049075294__46__1 [WP_049075294.1]

183. S-methylmethionine permease (periplasm) (MMETt2pp)
   H+ [periplasm] + S-Methyl-L-methionine [periplasm] -> H+ [cytoplasm] + S-Methyl-L-methionine [cytoplasm]
   Genes: G_WP_063581706__46__1 [WP_063581706.1]

184. L-carnitine transport via ABC system (periplasm) (CRNabcpp)
   ATP [cytoplasm] + L-Carnitine [periplasm] + H2O [cytoplasm] -> H+ [cytoplasm] + ADP [cytoplasm] + Phosphate [cytoplasm] + L-Carnitine [cytoplasm]
   Genes: G_WP_054416361__46__1 [WP_054416361.1] and G_WP_049072699__46__1 [WP_049072699.1]

185. L-proline transport via ABC system (periplasm) (PROabcpp)
   ATP [cytoplasm] + L-Proline [periplasm] + H2O [cytoplasm] -> H+ [cytoplasm] + ADP [cytoplasm] + Phosphate [cytoplasm] + L-Proline [cytoplasm]
   Genes: G_WP_054416361__46__1 [WP_054416361.1] and G_WP_049072699__46__1 [WP_049072699.1]

186. L-proline reversible transport via proton symport (periplasm) (PROt2rpp)
   H+ [periplasm] + L-Proline [periplasm] <-> H+ [cytoplasm] + L-Proline [cytoplasm]
   Genes: G_WP_063582370__46__1 [WP_063582370.1] or G_WP_059268995__46__1 [WP_059268995.1]